A KEGG organism pathway
Organism: Pseudomonas putida H8234 (Prokaryotes > Bacteria > other Gammaproteobacteria > Pseudomonas)
Projected from a reference pathway through KEGG orthologs, so not all of it need apply to this organism.

[Reactions]
- 5-Carboxy-2-pentenoyl-CoA => (3S)-3-Hydroxyadipyl-CoA. 5-Carboxy-2-pentenoyl-CoA + H2O <=> (3S)-3-Hydroxyadipyl-CoA (R06942, EC 4.2.1.17). Catalysed by enoyl-CoA hydratase: L483_08885, L483_14115, L483_17245; 3-hydroxyacyl-CoA dehydrogenase / enoyl-CoA hydratase / 3-hydroxybutyryl-CoA epimerase / enoyl-CoA isomerase: fadB (L483_07920).
- (3S)-3-Hydroxyadipyl-CoA => 3-Oxoadipyl-CoA. (3S)-3-Hydroxyadipyl-CoA + NAD+ <=> 3-Oxoadipyl-CoA + NADH + H+ (R06941, EC 1.1.1.35). Catalysed by 3-hydroxyacyl-CoA dehydrogenase / enoyl-CoA hydratase / 3-hydroxybutyryl-CoA epimerase / enoyl-CoA isomerase: fadB.

This pathway is Caprolactam degradation - Pseudomonas putida H8234.
KEGG pathway pput00930
Class: Metabolism > Xenobiotics biodegradation and metabolism
